One subsystem of filtered-Reactions.tbl (DriesClose/Validation-PaRMMoSaHN), a genome-scale metabolic model of an organism or community that the file does not name: 6 reactions and 4 genes.

- H2O + NAD + D-Erythrose4-phosphate <=> 2 H+ + NADH + 4-Phosphoerythronate in the cytosol. D-erythrose 4-phosphate:NAD+ oxidoreductase (EC 1.2.1.72), encoded by NOEMGP_21550.
- 2-Oxoglutarate + phosphoserine <=> L-Glutamate + 3-Phosphonooxypyruvate in the cytosol. 3-Phosphoserine:2-oxoglutarate aminotransferase (EC 2.6.1.52), encoded by NOEMGP_08390.
- 2-Oxoglutarate + 4-(Phosphonooxy)-threonine <=> L-Glutamate + 2-Oxo-3-hydroxy-4-phosphobutanoate in the cytosol. O-Phospho-4-hydroxy-L-threonine:2-oxoglutarate aminotransferase (EC 2.6.1.52), encoded by NOEMGP_08390.
- Pyruvate + H+ + Glyceraldehyde3-phosphate => CO2 + 1-deoxy-D-xylulose5-phosphate in the cytosol. 1-Deoxy-D-xylulose-5-phosphate pyruvate-lyase (carboxylating) (EC 2.2.1.7, 4.1.3.37), encoded by NOEMGP_07470.
- NAD + 4-(Phosphonooxy)-threonine <=> H+ + NADH + 2-Amino-3-oxo-4-phosphonooxybutyrate in the cytosol. NAD-dependent threonine 4-phosphate dehydrogenase (EC 1.1.1.262), encoded by NOEMGP_14895.
- NAD + 4-(Phosphonooxy)-threonine => CO2 + NADH + 3-Amino-2-oxopropyl phosphate in the cytosol. 4-(phosphonooxy)threonine:NAD oxidoreductase (EC 1.1.1.262), encoded by NOEMGP_14895.

Subsystem: pyridoxal 5'-phosphate biosynthesis I